lista-GEM (LabFisUFV/lista-GEM): Fatty acid biosynthesis
Organism: an organism or community that the file does not name
4 reactions and 6 genes.
The model file names no subsystems; reactions are grouped by the subsystem or pathway that their identifiers have in BiGG, VMH, KEGG or MetaCyc, so a group may be only a fragment of its pathway.

- acetyl-CoA + ATP + bicarbonate => ADP + H+ + malonyl-CoA + phosphate in the mitochondrion. acetyl-Coa carboxylase (EC 6.3.4.14, 6.4.1.2), encoded by ODQ72018.1. Included by getModelFromHomology
- acetyl-CoA + ATP + bicarbonate => ADP + H+ + malonyl-CoA + phosphate in the cytoplasm. acetyl-CoA carboxylase, reaction (EC 6.3.4.14), encoded by ODQ75673.1 and ODQ72018.1. Included by getModelFromHomology
- acetyl-CoA + 21 H+ + 7 malonyl-CoA + 14 NADPH => 7 carbon dioxide + 7 coenzyme A + 7 H2O + 14 NADP(+) + palmitoyl-CoA in the cytoplasm. fatty-acyl-CoA synthase (n-C16:0CoA) (EC 2.3.1.86), encoded by ODQ70131.1 or (ODQ75304.1 and ODQ70130.1) or ODQ70131.1 or ODQ75303.1 or ODQ75304.1. Included by getModelFromHomology
- acetyl-CoA + 24 H+ + 8 malonyl-CoA + 16 NADPH => 8 carbon dioxide + 8 coenzyme A + 8 H2O + 16 NADP(+) + stearoyl-CoA in the cytoplasm. fatty-acyl-CoA synthase (n-C18:0CoA) (EC 2.3.1.86), encoded by ODQ70131.1 or (ODQ75304.1 and ODQ70130.1) or ODQ70131.1 or ODQ75303.1 or ODQ75304.1. Included by getModelFromHomology

Genes: ODQ72018.1, ODQ75673.1, ODQ70131.1, ODQ75304.1, ODQ70130.1, ODQ75303.1